# Cardiolipin Biosynthesis CL(8:0/i-14:0/a-21:0/a-25:0) (SMP0387137)

Organism: Homo sapiens
Category: Metabolite Pathway / Metabolic

## Reactions among these elements
1. Dihydroxyacetone phosphate + NADH => Glycerol 3-phosphate + NAD; catalysed by Glycerol-3-phosphate dehydrogenase [NAD(+)], cytoplasmic (GPD1)
2. Octanoyl-CoA + Glycerol 3-phosphate => Coenzyme A + LysoPA(8:0/0:0); catalysed by Glycerol-3-phosphate acyltransferase (GPAM)
3. LysoPA(8:0/0:0) + Isotetradecanoyl-CoA => Coenzyme A + PA(8:0/i-14:0); catalysed by 1-Acyl-sn-glycerol-3-phosphate acyltransferase epsilon

## Proteins
Glycerol-3-phosphate dehydrogenase [NAD(+)], cytoplasmic (GPD1, P21695); 1-Acyl-sn-glycerol-3-phosphate acyltransferase epsilon (AGPAT5, Q9NUQ2); Phosphatidate cytidylyltransferase 2 (CDS2, O95674); CDP-diacylglycerol--glycerol-3-phosphate 3-phosphatidyltransferase, mitochondrial (PGS1, Q32NB8); Phosphatidylglycerophosphatase and protein-tyrosine phosphatase 1 (PTPMT1, Q8WUK0); Cardiolipin synthase (CRLS1, Q9UJA2); Glycerol-3-phosphate acyltransferase

## Genes in the diagram
GPAM

## Metabolites
CDP-DG(a-21:0/a-25:0); Coenzyme A; Cytidine monophosphate; Cytidine triphosphate; Dihydroxyacetone phosphate; Glycerol 3-phosphate; Hydrogen Ion; Isotetradecanoyl-CoA; LysoPA(8:0/0:0); NAD; NADH; Octanoyl-CoA; PA(8:0/i-14:0); PG(16:0/16:0); Phosphate; Pyrophosphate; Water

## Summary
Cardiolipin (CL) is an important component of the inner mitochondrial membrane where it constitutes about 20% of the total lipid composition. It is essential for the optimal function of numerous enzymes that are involved in mitochondrial energy metabolism (Wikipedia). Cardiolipin biosynthesis occurs mainly in the mitochondria, but there also exists an alternative synthesis route for CDP-diacylglycerol that takes place in the endoplasmic reticulum. This second route may supplement this pathway. All membrane-localized enzymes are coloured dark green in the image. First, dihydroxyacetone phosphate (or glycerone phosphate) from glycolysis is used by the cytosolic enzyme glycerol-3-phosphate dehydrogenase [NAD(+)] to synthesize sn-glycerol 3-phosphate. Second, the mitochondrial outer membrane enzyme glycerol-3-phosphate acyltransferase esterifies an acyl-group to the sn-1 position of sn-glycerol 3-phosphate to form 1-acyl-sn-glycerol 3-phosphate (lysophosphatidic acid or LPA). Third, the enzyme 1-acyl-sn-glycerol-3-phosphate acyltransferase converts LPA into phosphatidic acid (PA or 1,2-diacyl-sn-glycerol 3-phosphate) by esterifying an acyl-group to the sn-2 position of the glycerol backbone. PA is then transferred to the inner mitochondrial membrane to continue cardiolipin synthesis. Fourth, magnesium-dependent phosphatidate cytidylyltransferase catalyzes the conversion of PA into CDP-diacylglycerol. Fifth, CDP-diacylglycerol--glycerol-3-phosphate 3-phosphatidyltransferase synthesizes phosphatidylglycerophosphate (PGP). Sixth, phosphatidylglycerophosphatase and protein-tyrosine phosphatase dephosphorylates PGP to form phosphatidylglycerol (PG). Last, cardiolipin synthase catalyzes the synthesis of cardiolipin by transferring a phosphatidyl group from a second CDP-diacylglycerol to PG. It requires a divalent metal cation cofactor.

## References
PMID 16678169, PMID 21173190, PMID 22409430, PMID 18238778, PMID 24549054, PMID 7772607, PMID 14702039, PMID 17974005